EMBL GEMs Facklamia languida CCUG 37842: Citric Acid Cycle
Organism: Facklamia languida CCUG 37842
3 reactions and 1 gene.
The model file names no subsystems; reactions are grouped by the subsystem or pathway that their identifiers have in BiGG, VMH, KEGG or MetaCyc, so a group may be only a fragment of its pathway.

1. Fumarase, EC 4.2.1.2
   Fumarate + H2O ⇌ L-Malate  (cytosol)
   Genes: WP_006309084.1

2. 2 oxoglutarate decarboxylase, EC 4.1.1.71
   2-Oxoglutarate + H+ → CO2 + Succinic semialdehyde  (cytosol)

3. Succinyl-CoA synthetase (ADP-forming), EC 6.2.1.5
   ATP + Coenzyme A + Succinate ⇌ ADP + Phosphate + Succinyl-CoA  (cytosol)